A KEGG organism pathway
Organism: Streptomyces sp. 4F (Prokaryotes > Bacteria > Actinomycetota > Streptomyces)
The steps and any description are KEGG's general ones. This genome's genes are matched to them by orthology.

Reactions:
  5-Fluoromuconolactone => 2-Maleylacetate. 5-Fluoromuconolactone + H2O <=> 2-Maleylacetate + Hydrofluoric acid (R08120, EC 3.1.1.45). Catalysed by carboxymethylenebutenolidase: ASR50_04085, ASR50_27235.
  4-Fluoromuconolactone => 2-Maleylacetate. 4-Fluoromuconolactone + H2O <=> 2-Maleylacetate + Hydrofluoric acid (R08121, EC 3.1.1.45). Catalysed by carboxymethylenebutenolidase: ASR50_04085, ASR50_27235.

This pathway is Fluorobenzoate degradation - Streptomyces sp. 4F.
KEGG pathway strf00364
Class: Metabolism > Xenobiotics biodegradation and metabolism
